Results_151012_glucose_0.25_iMM904_NADcorrected_1127_FTHFLm (tlawrence3/Tasmanian-Devil): Heme Biosynthesis
Organism: Saccharomyces cerevisiae S288C
3 reactions and 2 genes.
The model file names no subsystems; reactions are grouped by the subsystem or pathway that their identifiers have in BiGG, VMH, KEGG or MetaCyc, so a group may be only a fragment of its pathway.

- Protoporphyrinogen_IX [cytosol] <-> Protoporphyrinogen_IX [mitochondrion]. Protoporphyrinogen IX mitochondrial transport, no gene assigned.
- 3 O2 + 2 Protoporphyrinogen_IX -> 6 H2O + 2 Protoporphyrin in the mitochondrion. Protoporphyrinogen oxidase  mitochondrial (EC 1.3.3.4), encoded by HEM14.
- Fe2 + Protoporphyrin -> 2 H + Protoheme in the mitochondrion. Ferrochelatase  mitochondrial (EC 4.99.1.1), encoded by HEM15.